P3_C3 (Mvgnu/glyclact): Nucleotide Metabolism
Organism: an organism or community that the file does not name
11 reactions and 5 genes.
The model file names no subsystems; reactions are grouped by the subsystem or pathway that their identifiers have in BiGG, VMH, KEGG or MetaCyc, so a group may be only a fragment of its pathway.

reaction | equation | compartment | EC | gene rule | PMID
Adenylate kinase (Inorganic triphosphate) | AMP + Inorganic triphosphate ⇌ ADP + Diphosphate | cytosol | 2.7.4.3 | POJMIMBI_02007 | -
Adenylate kinase (Inorganic triphosphate) | AMP + Inorganic triphosphate ⇌ ADP + Diphosphate | cytosol | - | - | -
ADPribose diphosphatase | ADPribose + H2O → AMP + Alpha-D-Ribose 5-phosphate + 2 H+ | cytosol | - | POJMIMBI_01900 | -
NCAIR synthetase and NCAIR mutase | 5-amino-1-(5-phospho-D-ribosyl)imidazole + ATP + Bicarbonate → 5-amino-1-(5-phospho-D-ribosyl)imidazole-4-carboxylate + ADP + H+ + Phosphate | cytosol | - | - | -
DTTP cytidine 5'-phosphotransferase | Cytidine + DTTP ⇌ CMP + DTDP + H+ | cytosol | - | - | -
CTP synthase  NH3 | ATP + Ammonium + UTP → ADP + CTP + 2 H+ + Phosphate | cytosol | 6.3.4.2 | POJMIMBI_00036 | -
Cytidylate kinase (dCMP,dGTP) | Cytidine + DGTP ⇌ CMP + DGDP + H+ | cytosol | - | - | -
Dihydoorotic acid dehydrogenase NAD | (S)-Dihydroorotate + Nicotinamide adenine dinucleotide → H+ + Nicotinamide adenine dinucleotide - reduced + Orotate | cytosol | - | POJMIMBI_01451 and POJMIMBI_01452 | -
Purine-nucleoside phosphorylase (Deoxyguanosine) | Deoxyguanosine + Phosphate ⇌ 2-Deoxy-D-ribose 1-phosphate + Guanine | cytosol | - | - | -
Purine-nucleoside phosphorylase (Deoxyinosine) | Deoxyinosine + Phosphate ⇌ 2-Deoxy-D-ribose 1-phosphate + Hypoxanthine | cytosol | - | - | -
Purine-nucleoside phosphorylase (Xanthosine) | Phosphate + Xanthosine ⇌ Alpha-D-Ribose 1-phosphate + Xanthine | cytosol | - | - | -

Genes: POJMIMBI_02007, POJMIMBI_01900, POJMIMBI_00036, POJMIMBI_01451, POJMIMBI_01452